# De Novo Triacylglycerol Biosynthesis TG(8:0/i-22:0/10:0) (PW164060)

Organism: Bos taurus
Category: Metabolic
Propagated by homology from PW038710

## Reactions among these elements
1. Dihydroxyacetone phosphate + NADH => Glycerol 3-phosphate + NAD; catalysed by Glycerol-3-phosphate dehydrogenase [NAD(+)], cytoplasmic (GPD1)
2. Octanoyl-CoA + Glycerol 3-phosphate => Coenzyme A + LysoPA(8:0/0:0); catalysed by Glycerol-3-phosphate acyltransferase (GNPAT)
3. LysoPA(8:0/0:0) + Isodocosanoyl-CoA => Coenzyme A + PA(8:0/i-22:0); catalysed by 1-Acyl-sn-glycerol-3-phosphate acyltransferase (AGPAT1)
4. PA(8:0/i-22:0) + Water => DG(8:0/i-22:0/0:0) + Phosphate; catalysed by Phosphatidate phosphatase
5. DG(8:0/i-22:0/0:0) + Decanoyl-CoA => TG(8:0/i-22:0/10:0) + Coenzyme A; catalysed by Diacylglycerol O-acyltransferase

## Proteins
Glycerol-3-phosphate dehydrogenase [NAD(+)], cytoplasmic (GPD1, Q5EA88)

## Metabolites
Coenzyme A; Decanoyl-CoA; DG(8:0/i-22:0/0:0); Dihydroxyacetone phosphate; Glycerol 3-phosphate; Hydrogen Ion; Isodocosanoyl-CoA; LysoPA(8:0/0:0); NAD; NADH; Octanoyl-CoA; PA(8:0/i-22:0); Phosphate; TG(8:0/i-22:0/10:0); Water

## Description
A triglyceride (TG, triacylglycerol, TAG, or triacylglyceride) is an ester derived from glycerol and three fatty acids. Triglycerides are the main constituents of body fat in humans and other animals, as well as vegetable fat. They are also present in the blood to enable the bidirectional transference of adipose fat and blood glucose from the liver, and are a major component of human skin oils. (Wikipedia) De novo biosynthesis of triglycerides is also known as the phosphatidic acid pathway, and it is mainly associated with the liver and adipose tissue. All membrane-localized enzymes are coloured dark green in the image. First, dihydroxyacetone phosphate (or glycerone phosphate) from glycolysis is used by the cytosolic enzyme glycerol-3-phosphate dehydrogenase [NAD(+)] to synthesize sn-glycerol 3-phosphate. Second, the mitochondrial outer membrane enzyme glycerol-3-phosphate acyltransferase esterifies an acyl-group to the sn-1 position of sn-glycerol 3-phosphate to form 1-acyl-sn-glycerol 3-phosphate (lysophosphatidic acid or LPA). The next three steps are localized to the endoplasmic reticulum membrane. The enzyme 1-acyl-sn-glycerol-3-phosphate acyltransferase converts LPA into phosphatidic acid (1,2-diacyl-sn-glycerol 3-phosphate) by esterifying an acyl-group to the sn-2 position of the glycerol backbone. Next, magnesium-dependent phosphatidate phosphatase catalyzes the conversion of phosphatidic acid into diacylglycerol. Last, the enzyme diacylglycerol O-acyltransferase synthesizes triacylglycerol from diacylglycerol and a fatty acyl-CoA.